Unassigned in Escherichia coli E1520
Subsystem of AGORA2 Escherichia coli E1520, a genome-scale metabolic model of Escherichia coli E1520, version 2.01. It holds 5 reactions and 8 genes.

- ATP + H+ + Propionate => Propinol adenylate + Diphosphate in the cytosol. Propanoate:CoA ligase (AMP-forming) irreversible, encoded by ERCG_RS07130 or WP_000078239.1.
- Propinol adenylate + CoA <=> AMP + H+ + Propanoyl-CoA in the cytosol. Propinol Adenylate:Coa Ligase (AMP-Forming) Ec:6.2.1.17 Ec:6.2.1.1, encoded by WP_000078239.1 or ERCG_RS07130.
- ATP + D-glycerate => 3-Phospho-D-glycerate + ADP + H+ in the cytosol. ATP:(R)-Glycerate 3-Phosphotransferase Ec:2.7.1.31, encoded by (ERCG_RS21080 or WP_000706362.1) or (ERCG_RS11345 or WP_000789751.1 or ERCG_RS15550).
- Isocitrate + NADP+ <=> oxalatosuccinate(3-) + H+ + NADPH in the cytosol. Isocitrate:NADP+ Oxidoreductase (Decarboxylating) Ec:1.1.1.42, encoded by ERCG_RS17890.
- oxalatosuccinate(3-) + H+ => 2-Oxoglutarate + CO2 in the cytosol. Oxalosuccinate:NADP+ Oxidoreductase (Decarboxylating) Ec:1.1.1.42, encoded by ERCG_RS17890.

Genes: ERCG_RS17890, WP_000078239.1, ERCG_RS07130, ERCG_RS21080, WP_000706362.1, ERCG_RS11345, WP_000789751.1, ERCG_RS15550